Pyrimidine catabolism in Escherichia coli KTE50
Subsystem of AGORA2 Escherichia coli KTE50, a genome-scale metabolic model of Escherichia coli KTE50, version 2.01. It holds 16 reactions and 21 genes.

reaction | equation | compartment | EC | gene rule | PMID
2DOHMC5DPT: ATP:2-deoxy-5-hydroxymethylcytidine-5-diphosphate phosphotransferase | 2-Deoxy-5-hydroxymethylcytidine-5-diphosphate + ATP <=> 2-Deoxy-5-hydroxymethylcytidine-5-triphosphate + ADP | cytosol | - | WP_000963837.1 | -
CSND: Cytosine Deaminase | cytosine + H2O + H+ => Ammonium + uracil | cytosol | 3.5.4.1 | WP_001376740.1 or A1S9_RS13450 | -
PYNP2r: Pyrimidine-Nucleoside Phosphorylase (Uracil) | phosphate + Uridine <=> alpha-D-Ribose 1-phosphate + uracil | cytosol | 2.4.2.2, 2.4.2.3 | WP_000045180.1 or A1S9_RS18015 | -
DCTPAH: dCTP aminohydrolase (dUMP-forming) | dCTP + 2 H2O => dUMP + Ammonium + Diphosphate | cytosol | - | A1S9_RS03995 or WP_000553553.1 | -
NTD1: 5-Nucleotidase (dUMP) | dUMP + H2O => Deoxyuridine + phosphate | cytosol | 3.1.3.5, 3.1.3.89 | (A1S9_RS17480 or A1S9_RS12770) or A1S9_RS01290 | -
DHPM1: Dihydropyrimidinase (5, 6-Dihydrouracil) | 5,6-dihydrouracil + H2O => N-carbamoyl-beta-alaninate + H+ | cytosol | 3.5.2.2 | WP_001587389.1 or (A1S9_RS22980 or A1S9_RS16385) | -
DHPM2: Dihydropyrimidinase (Dihydrothymine) | 5,6-dihydrothymine + H2O => 3-Ureidoisobutyrate + H+ | cytosol | 3.5.2.2 | WP_001587389.1 or (A1S9_RS16385 or A1S9_RS22980) | -
DUTPDP: DUTP Diphosphatase | dUTP + H2O => dUMP + H+ + Diphosphate | cytosol | 3.6.1.-, 3.6.1.23, 3.6.1.9 | (A1S9_RS19040 or WP_000976070.1) or (A1S9_RS21920 or WP_000892317.1 or WP_001586277.1) | -
MCSNAH1r: 5-Methylcytosine aminohydrolase | 5-Methylcytosine + H2O + H+ => Ammonium + Thymine | cytosol | 3.5.4.1 | WP_001376740.1 or A1S9_RS13450 | -
TMDPP: Thymidine Phosphorylase | phosphate + Thymidine <=> 2-Deoxy-D-ribose 1-phosphate + Thymine | cytosol | 2.4.2.2, 2.4.2.4 | WP_000477811.1 or A1S9_RS15215 | -
NTD2: 5-Nucleotidase (UMP) | H2O + UMP => phosphate + Uridine | cytosol | 3.1.3.5 | A1S9_RS17480 or A1S9_RS12770 | -
NTD3: 5-Nucleotidase (dCMP) | dCMP + H2O => Deoxycytidine + phosphate | cytosol | 3.1.3.5, 3.1.3.89 | A1S9_RS12770 or A1S9_RS17480 | -
DCYTD: Deoxycytidine Deaminase | Deoxycytidine + H2O + H+ => Deoxyuridine + Ammonium | cytosol | 3.5.4.5 | (A1S9_RS03995 or WP_000553553.1) or A1S9_RS12520 | -
NTD4: 5-Nucleotidase (CMP) | CMP + H2O => Cytidine + phosphate | cytosol | 3.1.3.5, 3.1.3.91 | A1S9_RS17480 or A1S9_RS12770 | -
CYTD: Cytidine Deaminase | Cytidine + H2O + H+ => Ammonium + Uridine | cytosol | 3.5.4.5 | (A1S9_RS03995 or WP_000553553.1) or A1S9_RS12520 | -
NTD5: 5-Nucleotidase (dTMP) | dTMP + H2O => phosphate + Thymidine | cytosol | 3.1.3.35, 3.1.3.5, 3.1.3.89 | A1S9_RS12770 or A1S9_RS17480 | -

Genes: WP_000963837.1, WP_001376740.1, A1S9_RS13450, A1S9_RS03995, WP_000553553.1, A1S9_RS12520, WP_001587389.1, A1S9_RS22980, A1S9_RS16385, A1S9_RS19040, WP_000976070.1, A1S9_RS21920, WP_000892317.1, WP_001586277.1, A1S9_RS17480, A1S9_RS12770, A1S9_RS01290, WP_000045180.1, A1S9_RS18015, WP_000477811.1, A1S9_RS15215